One subsystem of PS_utrecht_gapfilled_RCH2-TRHL-2 (NJPBioInfoProjects/bf768_final_project_psimiae_database), a genome-scale metabolic model of an organism or community that the file does not name: 4 reactions.
The model file names no subsystems; reactions are grouped by the subsystem or pathway that their identifiers have in BiGG, VMH, KEGG or MetaCyc, so a group may be only a fragment of its pathway.

1. Vinylacetyl-CoA delta3-delta2-isomerase, EC 5.3.3.3
   Crotonyl-CoA -> 3-Butenoyl-CoA  (cytosol)

2. 4-hydroxybutanoyl-CoA hydro-lyase, EC 4.2.1.120
   H2O + 3-Butenoyl-CoA -> 4-Hydroxybutyryl-CoA  (cytosol)

3. acetyl-CoA: 4-hydroxybutanoate CoA transferase, EC 2.8.3.-
   4-Hydroxybutyryl-CoA + Acetate -> Acetyl-CoA + 4-Hydroxybutanoate  (cytosol)

4. 4-Hydroxybutanoate:NAD+ oxidoreductase, EC 1.1.1.61, 1.2.1.16
   4-Hydroxybutanoate + NAD -> 4-Oxobutanoate + H+ + NADH  (cytosol)

Subsystem: Butanoate metabolism